Pathway: Fatty acid metabolism - Thermococcus thioreducens
KEGG pathway ttd01212
Organism: Thermococcus thioreducens (Prokaryotes > Archaea > Methanobacteriota > Thermococcus)
Derived from the reference map by orthology, which does not show that the pathway is active here.
Only part of this genome's gene assignments is listed here.
Class: Pathway map

[Reactions]
  Acetoacetyl-[acp] => (3R)-3-Hydroxybutanoyl-[acyl-carrier protein]. (3R)-3-Hydroxybutanoyl-[acyl-carrier protein] + NADP+ <=> Acetoacetyl-[acp] + NADPH + H+ (R04533, EC 1.1.1.100). Catalysed by 3-oxoacyl-[acyl-carrier protein] reductase: A3L14_04715, A3L14_06195, A3L14_07620.
  3-Oxohexanoyl-[acp] => (3R)-3-Hydroxyhexanoyl-[acyl-carrier protein]. (3R)-3-Hydroxyhexanoyl-[acyl-carrier protein] + NADP+ <=> 3-Oxohexanoyl-[acp] + NADPH + H+ (R04953, EC 1.1.1.100). Catalysed by 3-oxoacyl-[acyl-carrier protein] reductase: A3L14_04715, A3L14_06195, A3L14_07620.
  3-Oxooctanoyl-[acp] => (3R)-3-Hydroxyoctanoyl-[acyl-carrier protein]. (3R)-3-Hydroxyoctanoyl-[acyl-carrier protein] + NADP+ <=> 3-Oxooctanoyl-[acp] + NADPH + H+ (R04536, EC 1.1.1.100). Catalysed by 3-oxoacyl-[acyl-carrier protein] reductase: A3L14_04715, A3L14_06195, A3L14_07620.
  3-Oxodecanoyl-[acp] => (3R)-3-Hydroxydecanoyl-[acyl-carrier protein]. (3R)-3-Hydroxydecanoyl-[acyl-carrier protein] + NADP+ <=> 3-Oxodecanoyl-[acp] + NADPH (R04534, EC 1.1.1.100). Catalysed by 3-oxoacyl-[acyl-carrier protein] reductase: A3L14_04715, A3L14_06195, A3L14_07620.
  3-Oxododecanoyl-[acp] => (3R)-3-Hydroxydodecanoyl-[acyl-carrier protein]. (3R)-3-Hydroxydodecanoyl-[acyl-carrier protein] + NADP+ <=> 3-Oxododecanoyl-[acp] + NADPH + H+ (R04964, EC 1.1.1.100). Catalysed by 3-oxoacyl-[acyl-carrier protein] reductase: A3L14_04715, A3L14_06195, A3L14_07620.
  3-Oxotetradecanoyl-[acp] => (3R)-3-Hydroxytetradecanoyl-[acyl-carrier protein]. (3R)-3-Hydroxytetradecanoyl-[acyl-carrier protein] + NADP+ <=> 3-Oxotetradecanoyl-[acp] + NADPH + H+ (R04566, EC 1.1.1.100). Catalysed by 3-oxoacyl-[acyl-carrier protein] reductase: A3L14_04715, A3L14_06195, A3L14_07620.
  3-Oxohexadecanoyl-[acp] => (3R)-3-Hydroxypalmitoyl-[acyl-carrier protein]. (3R)-3-Hydroxypalmitoyl-[acyl-carrier protein] + NADP+ <=> 3-Oxohexadecanoyl-[acp] + NADPH + H+ (R04543, EC 1.1.1.100). Catalysed by 3-oxoacyl-[acyl-carrier protein] reductase: A3L14_04715, A3L14_06195, A3L14_07620.
  3-Oxohexanoyl-CoA <=> Butanoyl-CoA + Acetyl-CoA. Acetyl-CoA + Butanoyl-CoA <=> CoA + 3-Oxohexanoyl-CoA (R01177, EC 2.3.1.9). Catalysed by acetyl-CoA C-acetyltransferase: A3L14_09570.
  Acetoacetyl-CoA <=> Acetyl-CoA. 2 Acetyl-CoA <=> CoA + Acetoacetyl-CoA (R00238, EC 2.3.1.9). Catalysed by acetyl-CoA C-acetyltransferase: A3L14_09570.
  3-Oxostearoyl-[acp] => (3R)-3-Hydroxyoctadecanoyl-[acyl-carrier protein]. 3-Oxostearoyl-[acp] + NADPH + H+ <=> (3R)-3-Hydroxyoctadecanoyl-[acyl-carrier protein] + NADP+ (R07763, EC 1.1.1.100). Catalysed by 3-oxoacyl-[acyl-carrier protein] reductase: A3L14_04715, A3L14_06195, A3L14_07620.
